One subsystem of Path2Models BMID000000140745, a genome-scale metabolic model of Vibrio cholerae serotype O1 (strain MJ-1236): 22 reactions and 9 genes.
The model assigns no subsystems; reactions are grouped by the KEGG pathway of their KEGG reaction, so a group may be only a fragment of its pathway. Arrows are two-way because the pipeline did not curate directions.

- alpha-D-glucose 6-phosphate(2-) ⇌ alpha-D-glucose 1-phosphate(2-) in the intracellular. alpha-D-Glucose 1-phosphate 1,6-phosphomutase (EC 5.4.2.10, 5.4.2.2, 5.4.2.5, 5.4.2.6, 5.4.2.8), encoded by VCD_002272.
- H(+) + diphosphate(3-) + UDP-D-glucose(2-) ⇌ H(+) + UTP (3-) + alpha-D-glucose 1-phosphate(2-) in the intracellular. UTP:alpha-D-glucose-1-phosphate uridylyltransferase (EC 2.7.7.9), encoded by VCD_001228.
- alpha-D-galactose 1-phosphate(2-) + UDP-D-glucose(2-) ⇌ alpha-D-glucose 1-phosphate(2-) + UDP-alpha-D-galactose in the intracellular. UDP-glucose:alpha-D-galactose-1-phosphate uridylyltransferase (EC 2.7.7.12), encoded by VCD_002780.
- UDP-D-glucose(2-) ⇌ UDP-alpha-D-galactose in the intracellular. UDP-glucose 4-epimerase (EC 5.1.3.2), encoded by VCD_000547.
- H(+) + diphosphate(3-) + UDP-alpha-D-galactose ⇌ H(+) + UTP (3-) + alpha-D-galactose 1-phosphate(2-) in the intracellular. UTP:alpha-D-galactose-1-phosphate uridylyltransferase (EC 2.7.7.10), encoded by VCD_002780.
- H(+) + alpha-D-galactose 1-phosphate(2-) + ADP ⇌ ATP + D-galactopyranose in the intracellular. ATP:D-galactose 1-phosphotransferase (EC 2.7.1.6), encoded by VCD_002781.
- raffinose + D-galactopyranose ⇌ stachyose + H2O in the intracellular. R03634 (EC 3.2.1.22), encoded by VCD_002687.
- stachyose + H2O ⇌ beta-D-fructofuranose + manninotriose in the intracellular. Stachyose fructohydrolase (EC 3.2.1.26), encoded by VCD_000667.
- melibiose + D-galactopyranose ⇌ manninotriose + H2O in the intracellular. R05549 (EC 3.2.1.22), encoded by VCD_002687.
- H2O + raffinose ⇌ melibiose + beta-D-fructofuranose in the intracellular. Raffinose fructohydrolase (EC 3.2.1.26), encoded by VCD_000667.
- melibiose + H2O ⇌ D-glucopyranose + D-galactopyranose in the intracellular. melibiose galactohydrolase (EC 3.2.1.20, 3.2.1.22), encoded by VCD_002687.
- H2O + raffinose ⇌ sucrose + D-galactopyranose in the intracellular. Raffinose galactohydrolase (EC 3.2.1.22), encoded by VCD_002687.
- H2O + 3-beta-D-galactosyl-sn-glycerol ⇌ alditol + D-galactopyranose in the intracellular. Galactosylglycerol galactohydrolase (EC 3.2.1.22), encoded by VCD_002687.
- H2O + Epimelibiose ⇌ D-mannopyranose + D-galactopyranose in the intracellular. Epimelibiose galactohydrolase (EC 3.2.1.22), encoded by VCD_002687.
- H2O + 1-O-β-D-glucopyranosyl-D-mannitol ⇌ D-glucitol + D-galactopyranose in the intracellular. Melibiitol galactohydrolase (EC 3.2.1.22), encoded by VCD_002687.
- H2O + alpha-D-galactosyl-(1->3)-1D-myo-inositol ⇌ myo-inositol + D-galactopyranose in the intracellular. 3-O-alpha-D-Galactosyl-1D-myo-inositol galactohydrolase (EC 3.2.1.22), encoded by VCD_002687.
- H2O + lactose ⇌ D-galactopyranose + alpha-D-glucose in the intracellular. Lactose galactohydrolase (EC 3.2.1.108, 3.2.1.23), encoded by VCD_002010.
- H2O + galactan ⇌ galactan + D-galactopyranose in the intracellular. Galactan galactohydrolase (EC 3.2.1.23), encoded by VCD_002010.
- 2 H(+) + D-tagatose 1,6-bisphosphate + UDP ⇌ UTP (3-) + D-tagatofuranose 6-phosphate(2-) in the intracellular. UTP:D-Tagatose 6-phosphate 1-phosphotransferase (EC 2.7.1.11), encoded by VCD_001679.
- H(+) + D-tagatose 1,6-bisphosphate + ADP ⇌ ATP + D-tagatofuranose 6-phosphate(2-) in the intracellular. ATP:D-tagatose-6-phosphate 1-phosphotransferase (EC 2.7.1.11, 2.7.1.144, 2.7.1.145, 2.7.1.56), encoded by VCD_001679.
- 2 H(+) + D-tagatose 1,6-bisphosphate + CDP ⇌ CTP(3-) + D-tagatofuranose 6-phosphate(2-) in the intracellular. CTP:D-Tagatose 6-phosphate 1-phosphotransferase (EC 2.7.1.11), encoded by VCD_001679.
- 2 H(+) + D-tagatose 1,6-bisphosphate + IDP ⇌ ITP(3-) + D-tagatofuranose 6-phosphate(2-) in the intracellular. ITP:D-Tagatose 6-phosphate 1-phosphotransferase (EC 2.7.1.11), encoded by VCD_001679.

Genes: VCD_002272, VCD_001228, VCD_002687, VCD_001679, VCD_000667, VCD_002010, VCD_000547, VCD_002780, VCD_002781

Subsystem: Galactose metabolism